guadinomine B biosynthesis in an organism or community that the file does not name
Subsystem of output_pathwaytools_CFT073 (PaulineGHG/aucomana), a genome-scale metabolic model of an organism or community that the file does not name. It holds 3 reactions and 4 genes.

- hydrogencarbonate + ATP -> carboxyphosphate + ADP in the cytosol. Carbamoyl-phosphate synthase, encoded by (c0040) or (c0041).
- carboxyphosphate + ammonium -> carbamate + phosphate + 2 H+ in the cytosol. Carbamoyl-phosphate synthase, encoded by (c0040) or (c0041).
- carbamate + ATP <-> carbamoyl phosphate + ADP in the cytosol. Carbamate kinase, encoded by (c0040) or (c0635) or (c0041) or (c5349).

Genes: c0040, c0635, c0041, c5349